Nicotinate and nicotinamide metabolism - Pseudomonas chlororaphis subsp. piscium
KEGG pathway pchp00760
Organism: Pseudomonas chlororaphis subsp. piscium (Prokaryotes > Bacteria > other Gammaproteobacteria > Pseudomonas)
The steps and any description are KEGG's general ones. This genome's genes are matched to them by orthology.
Only part of this genome's gene assignments is listed here.
Class: Metabolism > Metabolism of cofactors and vitamins

NAD biosynthesis, aspartate => quinolinate => NAD (module M00115, complete in this genome):
(1) L-Aspartate => Iminoaspartate. L-Aspartate + Oxygen <=> Iminoaspartate + Hydrogen peroxide (R00481, EC 1.4.3.16). Catalysed by L-aspartate oxidase: C4K32_1519.
(2) Iminoaspartate => Quinolinate. Quinolinate + 2 H2O + Orthophosphate <=> Iminoaspartate + Glycerone phosphate (R04292, EC 2.5.1.72). Catalysed by quinolinate synthase: C4K32_4834.
(3) Quinolinate => Nicotinate D-ribonucleotide. Nicotinate D-ribonucleotide + Diphosphate + CO2 <=> Quinolinate + 5-Phospho-alpha-D-ribose 1-diphosphate (R03348, EC 2.4.2.19). Catalysed by nicotinate-nucleotide pyrophosphorylase (carboxylating): C4K32_0926.
(4) Nicotinate D-ribonucleotide <=> Deamino-NAD+. ATP + Nicotinate D-ribonucleotide <=> Diphosphate + Deamino-NAD+ (R03005, EC 2.7.7.18). Catalysed by nicotinate-nucleotide adenylyltransferase: C4K32_5533.
(5) Deamino-NAD+ => NAD+. ATP + Deamino-NAD+ + Ammonia <=> AMP + Diphosphate + NAD+ (R00189, EC 6.3.1.5). Catalysed by NAD+ synthase: C4K32_0605.

Further reactions:
* Nicotinate => 6-Hydroxynicotinate. Nicotinate + H2O + 2 Ferricytochrome <=> 6-Hydroxynicotinate + 2 Ferrocytochrome + 2 H+ (R09473, EC 1.17.2.1). Catalysed by nicotinate dehydrogenase subunit A: C4K32_4141; nicotinate dehydrogenase subunit B: C4K32_4142.
* Succinate semialdehyde => Succinate. Succinate semialdehyde + NAD+ + H2O <=> Succinate + NADH + H+ (R00713, EC 1.2.1.16, 1.2.1.24). Catalysed by succinate-semialdehyde dehydrogenase / glutarate-semialdehyde dehydrogenase: C4K32_0206; succinate-semialdehyde dehydrogenase: C4K32_3234.
* Succinate semialdehyde => Succinate. Succinate semialdehyde + NADP+ + H2O <=> Succinate + NADPH + H+ (R00714, EC 1.2.1.16, 1.2.1.79). Catalysed by succinate-semialdehyde dehydrogenase / glutarate-semialdehyde dehydrogenase: C4K32_0206; succinate-semialdehyde dehydrogenase: C4K32_3234.
* Nicotinate D-ribonucleotide <=> Nicotinate. Nicotinate D-ribonucleotide + Diphosphate + ADP + Orthophosphate <=> Nicotinate + 5-Phospho-alpha-D-ribose 1-diphosphate + ATP + H2O + H+ (R01724, EC 6.3.4.21). Catalysed by nicotinate phosphoribosyltransferase: C4K32_0606.
* Nicotinate D-ribonucleotide => Nicotinate D-ribonucleoside. Nicotinate D-ribonucleotide + H2O <=> Nicotinate D-ribonucleoside + Orthophosphate (R03346, EC 3.1.3.5). Catalysed by 5'-nucleotidase: C4K32_4429; 5'/3'-nucleotidase: C4K32_1275.
* Deamino-NAD+ => Nicotinate D-ribonucleotide. Deamino-NAD+ + H2O <=> AMP + Nicotinate D-ribonucleotide (R03004, EC 3.6.1.22, 3.6.1.9). Catalysed by NAD+ diphosphatase: C4K32_3407; nucleoside triphosphate diphosphatase: C4K32_4626.
* Nicotinamide => Nicotinate. Nicotinamide + H2O <=> Nicotinate + Ammonia (R01268, EC 3.5.1.19). Catalysed by nicotinamidase/pyrazinamidase: C4K32_3411.
* NAD+ => Nicotinamide D-ribonucleotide. NAD+ + H2O <=> AMP + Nicotinamide D-ribonucleotide (R00103, EC 3.6.1.22, 3.6.1.9). Catalysed by NAD+ diphosphatase: C4K32_3407; nucleoside triphosphate diphosphatase: C4K32_4626.
* Nicotinamide D-ribonucleotide <=> NAD+. ATP + Nicotinamide D-ribonucleotide <=> Diphosphate + NAD+ (R00137, EC 2.7.7.18). Catalysed by nicotinate-nucleotide adenylyltransferase: C4K32_5533.
* NAD+ => NADP+. ATP + NAD+ <=> ADP + NADP+ (R00104, EC 2.7.1.23). Catalysed by NAD+ kinase: C4K32_2816.
* NAD+ <=> NADP+. NADPH + NAD+ <=> NADP+ + NADH (R00112, EC 1.6.1.1). Catalysed by NAD(P) transhydrogenase: C4K32_2053.
* NAD+ <=> NADP+. NADPH + NAD+ + H+ <=> NADP+ + NADH + H+ (R13176, EC 7.1.1.1). Catalysed by proton-translocating NAD(P)+ transhydrogenase subunit beta: C4K32_0115.
* Nicotinamide D-ribonucleotide => Nicotinate D-ribonucleotide. Nicotinamide D-ribonucleotide + H2O <=> Nicotinate D-ribonucleotide + Ammonia (R02322, EC 3.5.1.42). Catalysed by nicotinamide-nucleotide amidase: C4K32_1325.
* Nicotinamide D-ribonucleotide => Nicotinamide-beta-riboside. Nicotinamide D-ribonucleotide + H2O <=> Nicotinamide-beta-riboside + Orthophosphate (R02323, EC 3.1.3.5). Catalysed by 5'-nucleotidase: C4K32_4429; 5'/3'-nucleotidase: C4K32_1275.

Modules complete in this genome:
* NAD biosynthesis, aspartate => quinolinate => NAD (M00115)
